MGYG000316747.gff (ParkinsonLab/ChickenGIT_modeling): adenine salvage
Organism: an organism or community that the file does not name
10 reactions and 2 genes.

reaction | equation | compartment | EC | gene rule | PMID
rxn00926_c0: Adenine aminohydrolase | H+ + H2O + Adenine -> NH3 + HYXN | cytosol | 3.5.4.2 | MGYG000316747_13_34686_32968 | -
rxn00836_c0: IMP:diphosphate phospho-D-ribosyltransferase | PRPP + HYXN -> H+ + PPi + IMP | cytosol | 2.4.2.8 | MGYG000316747_18_17441_16908 | -
rxn00139_c0: AMP:diphosphate phospho-D-ribosyltransferase | PRPP + Adenine -> H+ + AMP + PPi | cytosol | 2.4.2.8 | MGYG000316747_18_17441_16908 | -
rxn00915_c0: GMP:diphosphate 5-phospho-alpha-D-ribosyltransferase | PRPP + Guanine -> H+ + PPi + GMP | cytosol | 2.4.2.8 | MGYG000316747_18_17441_16908 | -
rxn01544_c0: XMP:pyrophosphate phosphoribosyltransferase | PRPP + XAN -> H+ + PPi + XMP | cytosol | 2.4.2.8 | MGYG000316747_18_17441_16908 | -
rxn03039_c0: 1-(5'-Phosphoribosyl)-5-amino-4-imidazolecarboxamide:pyrophosphate phosphoribosyltransferase | PRPP + 5-Amino-4-imidazolecarboxyamide -> H+ + PPi + AICAR | cytosol | 2.4.2.7 | - | -
rxn12778_c0: adenine phosphoribosyltransferase | H+ + PPi + AICAR <-> PRPP + C04051 | cytosol | 2.4.2.7 | - | -
rxn11765_c0: 6-thioinosine 5'-monophosphate:diphosphate phospho-D-ribosyltransferase | PRPP + Mercaptopurine <-> PPi + 6-Thioinosine 5'-monophosphate | cytosol | 2.4.2.8 | MGYG000316747_18_17441_16908 | -
rxn11766_c0: 6-methylthiopurine 5'-monophosphate ribonucleotide:diphosphate phospho-D-ribosyltransferase | PRPP + 6-Methylmercaptopurine -> PPi + 6-Methylthioinosine-5'-monophosphate | cytosol | 2.4.2.8 | MGYG000316747_18_17441_16908 | -
rxn11773_c0: 6-thioguanosine monophosphate:diphosphate phospho-D-ribosyltransferase | PRPP + Thioguanine <-> PPi + 6-Thioguanosine monophosphate | cytosol | 2.4.2.8 | MGYG000316747_18_17441_16908 | -